# Cardiolipin Biosynthesis CL(i-12:0/i-22:0/i-14:0/i-14:0) (SMP0054445, PW055353)

Organism: Homo sapiens
Category: Disease

## Summary
Cardiolipin (CL) is an important component of the inner mitochondrial membrane where it constitutes about 20% of the total lipid composition. It is essential for the optimal function of numerous enzymes that are involved in mitochondrial energy metabolism. (Wikipedia) Cardiolipin biosynthesis occurs mainly in the mitochondria, but there also exists an alternative synthesis route for CDP-diacylglycerol that takes place in the endoplasmic reticulum. This second route may supplement this pathway. All membrane-localized enzymes are coloured dark green in the image. First, dihydroxyacetone phosphate (or glycerone phosphate) from glycolysis is used by the cytosolic enzyme glycerol-3-phosphate dehydrogenase [NAD(+)] to synthesize sn-glycerol 3-phosphate. Second, the mitochondrial outer membrane enzyme glycerol-3-phosphate acyltransferase esterifies an acyl-group to the sn-1 position of sn-glycerol 3-phosphate to form 1-acyl-sn-glycerol 3-phosphate (lysophosphatidic acid or LPA). Third, the enzyme 1-acyl-sn-glycerol-3-phosphate acyltransferase converts LPA into phosphatidic acid (PA or 1,2-diacyl-sn-glycerol 3-phosphate) by esterifying an acyl-group to the sn-2 position of the glycerol backbone. PA is then transferred to the inner mitochondrial membrane to continue cardiolipin synthesis. Fourth, magnesium-dependent phosphatidate cytidylyltransferase catalyzes the conversion of PA into CDP-diacylglycerol. Fifth, CDP-diacylglycerol--glycerol-3-phosphate 3-phosphatidyltransferase synthesizes phosphatidylglycerophosphate (PGP). Sixth, phosphatidylglycerophosphatase and protein-tyrosine phosphatase dephosphorylates PGP to form phosphatidylglycerol (PG). Last, cardiolipin synthase catalyzes the synthesis of cardiolipin by transferring a phosphatidyl group from a second CDP-diacylglycerol to PG. It requires a divalent metal cation cofactor. Newly synthesized cardiolipins undergo remodeling, a process carried out by the enzyme tafazzin. A mutated tafazzin gene disrupts this post-synthetic remodeling and causes Barth syndrome (BTHS), an X-linked human disease (PMID: 16973164). BTHS patients seem to lack acyl specificity and consequently, many potential cardiolipin species can exist (PMID: 16226238).

## Proteins
Phosphatidate cytidylyltransferase 2 (CDS2, O95674); Cardiolipin synthase (CRLS1, Q9UJA2); CDP-diacylglycerol--glycerol-3-phosphate 3-phosphatidyltransferase, mitochondrial (PGS1, Q32NB8); Glycerol-3-phosphate acyltransferase 1, mitochondrial (GPAM, Q9HCL2); Glycerol-3-phosphate dehydrogenase [NAD(+)], cytoplasmic (GPD1, P21695); Phosphatidylglycerophosphatase and protein-tyrosine phosphatase 1 (PTPMT1, Q8WUK0); 1-acyl-sn-glycerol-3-phosphate acyltransferase epsilon (AGPAT5, Q9NUQ2)

## Metabolites
CDP-DG(i-12:0/i-22:0); CDP-DG(i-14:0/i-14:0); CL(i-12:0/i-22:0/i-14:0/i-14:0); Coenzyme A; Cytidine monophosphate; Cytidine triphosphate; Dihydroxyacetone phosphate; Glycerol 3-phosphate; Hydrogen Ion; Isodocosanoyl-CoA; Isododecanoyl-CoA; LPA(i-12:0/0:0); NAD; NADH; PA(i-12:0/i-22:0); PG(i-12:0/i-22:0); PGP(i-12:0/i-22:0); Phosphate; Pyrophosphate; Water

## Reactions and transport
1. NADH + Dihydroxyacetone phosphate + Hydrogen Ion => NAD + Glycerol 3-phosphate; catalyst: Glycerol-3-phosphate dehydrogenase [NAD(+)], cytoplasmic (GPD1)
2. Isododecanoyl-CoA + Glycerol 3-phosphate => Coenzyme A + LPA(i-12:0/0:0); catalyst: Glycerol-3-phosphate acyltransferase 1, mitochondrial (GPAM)
3. LPA(i-12:0/0:0) + Isodocosanoyl-CoA => Coenzyme A + PA(i-12:0/i-22:0); catalyst: 1-acyl-sn-glycerol-3-phosphate acyltransferase epsilon (AGPAT5)
4. PA(i-12:0/i-22:0) + Cytidine triphosphate => CDP-DG(i-12:0/i-22:0) + Pyrophosphate; catalyst: Phosphatidate cytidylyltransferase 2 (CDS2); EC 2.7.7.41
5. CDP-DG(i-12:0/i-22:0) + Glycerol 3-phosphate => Cytidine monophosphate + PGP(i-12:0/i-22:0); catalyst: CDP-diacylglycerol--glycerol-3-phosphate 3-phosphatidyltransferase, mitochondrial (PGS1); EC 2.7.8.5
6. Water + PGP(i-12:0/i-22:0) => PG(i-12:0/i-22:0) + Phosphate; catalyst: Phosphatidylglycerophosphatase and protein-tyrosine phosphatase 1 (PTPMT1)
7. CDP-DG(i-14:0/i-14:0) + PG(i-12:0/i-22:0) => Cytidine monophosphate + CL(i-12:0/i-22:0/i-14:0/i-14:0); catalyst: Cardiolipin synthase (CRLS1)

## Linked pathways
Glycolysis via Dihydroxyacetone phosphate

## References
PMID 16678169, PMID 21173190, PMID 22409430, PMID 18238778, PMID 16460752, PMID 24549054, PMID 7772607, PMID 14702039, PMID 17974005